L_fermentum (behzadk/ParaGEM): Valine, leucine and isoleucine degradation
Organism: an organism or community that the file does not name
3 reactions.
The model file names no subsystems; reactions are grouped by the subsystem or pathway that their identifiers have in BiGG, VMH, KEGG or MetaCyc, so a group may be only a fragment of its pathway.

reaction | equation | compartment | EC | gene rule | PMID
OIVD1r: 2-oxoisovalerate dehydrogenase (acylating; 4-methyl-2-oxopentaoate) | 4-Methyl-2-oxopentanoate + CoA + NAD+ => CO2 + NADH + Isovaleryl-CoA | cytosol | 1.2.1.25 | - | -
OIVD2: 2-oxoisovalerate dehydrogenase (acylating; 3-methyl-2-oxobutanoate) | 3-Methyl-2-oxobutanoate + CoA + NAD+ => CO2 + NADH + Isobutyryl-CoA | cytosol | 1.2.1.25 | - | -
OIVD3: 2-oxoisovalerate dehydrogenase (acylating; 3-methyl-2-oxopentanoate) | (S)-3-Methyl-2-oxopentanoate + CoA + NAD+ => CO2 + NADH + 2-Methylbutanoyl-CoA | cytosol | 1.2.1.25 | - | -